Chondroitin synthesis in Homo sapiens (part 4 of 8)
Subsystem of Male whole body metabolic reconstruction, Harvetta. (Digital-Metabolic-Twin-Centre/gpuGEM), a genome-scale metabolic model of Homo sapiens. It holds 815 reactions and 41 genes.

308. "Heparan Sulfate 6-Sulfotransferase, Golgi Apparatus"
   3 Phosphoadenosine phosphosulfate + Glcn2S-Idoa-Glcn2S-Glca2S-Glcn2S-Idoa2S-Glcn2S-Glca-GlcNac-Glca-Gal-Gal-Xyl-L-Ser (Protein) => 3 Hydrogen Ion + 3 "Adenosine 3',5'-diphosphate" + "Glcn2S-Idoa-Glcn2,6Dis-Glca2S-Glcn2,6Dis-Idoa2S-Glcn2,6Dis-Glca-GlcNac-Glca-Gal-Gal-Xyl-L-Ser (Protein)"  (Golgi apparatus)
   Genes: HS6ST3 or HS6ST1 or HS6ST2 or HS6ST2
   MetaNetX MNXR104200

309. Heparin-Glucosamine 3-O-Sulfotransferase
   Phosphoadenosine phosphosulfate + "Glcn2S-Idoa-Glcn2,6Dis-Glca2S-Glcn2,6Dis-Idoa2S-Glcn2,6Dis-Glca-GlcNac-Glca-Gal-Gal-Xyl-L-Ser (Protein)" => Hydrogen Ion + "Adenosine 3',5'-diphosphate" + "Heparan Sulfate, Precursor 14"  (Golgi apparatus)
   Genes: HS3ST1 or HS3ST4 or HS3ST5
   MetaNetX MNXR104165

310. Heparin-Glucosamine 3-O-Sulfotransferase
   Phosphoadenosine phosphosulfate + "Heparan Sulfate, Precursor 14" => Hydrogen Ion + "Adenosine 3',5'-diphosphate" + "Heparan Sulfate, Precursor 15"  (Golgi apparatus)
   Genes: HS3ST2 or HS3ST4 or HS3ST5
   MetaNetX MNXR104166

311. Heparin-Glucosamine 3-O-Sulfotransferase
   Phosphoadenosine phosphosulfate + "Heparan Sulfate, Precursor 15" => Hydrogen Ion + "Adenosine 3',5'-diphosphate" + Heparan Sulfate Proteoglycan  (Golgi apparatus)
   Genes: HS3ST4 or HS3ST3A1 or HS3ST3B1 or HS3ST6
   MetaNetX MNXR104167

312. "UDP-Xylose:Protein Xylosyltransferase, Endoplasmic Reticulum"
   UDP-D-Xylose + Protein-Linked Serine Residue (Glycosaminoglycan Attachment Site) => Hydrogen Ion + Uridine 5'-diphosphate + Xyl-L-Ser (Protein)  (endoplasmic reticulum)
   Genes: XYLT1 or XYLT2
   MetaNetX MNXR105263

313. "UDP-D-Galactose:D-Xylose Galactosyltransferase, Golgi Apparatus"
   Uridine diphosphategalactose + Xyl-L-Ser (Protein) => Hydrogen Ion + Uridine 5'-diphosphate + Gal-Xyl-L-Ser (Protein)  (Golgi apparatus)
   Genes: B4GALT7
   MetaNetX MNXR100017

314. "UDP-D-Galactose:Galactosylxylose Galactosyltransferase, Golgi Apparatus", EC 2.4.1.134
   Uridine diphosphategalactose + Gal-Xyl-L-Ser (Protein) => Hydrogen Ion + Uridine 5'-diphosphate + (Gal)2-Xyl-L-Ser (Protein)  (Golgi apparatus)
   Genes: B3GALT6
   KEGG R05927; MetaNetX MNXR100016

315. "UDP-D-Glucuronate:Galactosylgalactosylxylose Glucuronosyltransferase, Golgi Apparatus"
   (Gal)2-Xyl-L-Ser (Protein) + Uridine diphosphate glucuronic acid => Hydrogen Ion + Uridine 5'-diphosphate + Chondroitin Sulfate/Heparan Sulfate Linkage Region (Glca-(Gal)2-Xyl-L-Ser (Protein))  (Golgi apparatus)
   Genes: B3GAT1 or B3GAT2 or B3GAT1 or B3GAT3
   MetaNetX MNXR100174

316. "UDPgal-Chondroitin Acetylgalactosaminyltransferase I, Golgi"
   Uridine diphosphate-N-acetylgalactosamine + Chondroitin Sulfate/Heparan Sulfate Linkage Region (Glca-(Gal)2-Xyl-L-Ser (Protein)) => Hydrogen Ion + Uridine 5'-diphosphate + Chondroitin Sulfate Precursor (GalNac-Glca-(Gal)2-Xyl-L-Ser (Protein))  (Golgi apparatus)
   Genes: CSGALNACT1 or CSGALNACT2
   MetaNetX MNXR99995

317. "Chondroitin 4-Sulfotransferase, Golgi Apparatus"
   2 Phosphoadenosine phosphosulfate + Chondroitin Sulfate Precursor (GalNac-Glca-(Gal)2-Xyl-L-Ser (Protein)) => 2 Hydrogen Ion + 2 "Adenosine 3',5'-diphosphate" + "Chondroitin Sulfate A (GalNac4S-Glca), B (Idoa2S-GalNac4S), And E (GalNac4,6Dis-Glca), Precursor 1"  (Golgi apparatus)
   Genes: CHST14 or CHST11 or CHST13 or CHST12
   MetaNetX MNXR104173

318. "Chondroitin Glucuronyltransferase Ii, Golgi Apparatus"
   "Chondroitin Sulfate A (GalNac4S-Glca), B (Idoa2S-GalNac4S), And E (GalNac4,6Dis-Glca), Precursor 1" + Uridine diphosphate glucuronic acid => Hydrogen Ion + Uridine 5'-diphosphate + "Chondroitin Sulfate A (GalNac4S-Glca) And B (Idoa2S-GalNac4S), Precursor 2"  (Golgi apparatus)
   Genes: CHPF2 or (CHPF and CHSY1) or CHSY3
   MetaNetX MNXR100166

319. "Uridine Diphosphoacetylgalactosamine-Chondroitin Acetylgalactosaminyltransferase Ii, Golgi"
   Uridine diphosphate-N-acetylglucosamine + "Chondroitin Sulfate A (GalNac4S-Glca) And B (Idoa2S-GalNac4S), Precursor 2" => Hydrogen Ion + Uridine 5'-diphosphate + "Chondroitin Sulfate A (GalNac4S-Glca) And B (Idoa2S-GalNac4S), Precursor 3"  (Golgi apparatus)
   Genes: (CHPF and CHSY1) or CHSY3 or CSGALNACT2 or CSGALNACT1
   MetaNetX MNXR99997

320. "Chondroitin 4-Sulfotransferase, Golgi Apparatus"
   Phosphoadenosine phosphosulfate + "Chondroitin Sulfate A (GalNac4S-Glca) And B (Idoa2S-GalNac4S), Precursor 3" => Hydrogen Ion + Chondroitin Sulfate A (GalNac4S-Glca) Proteoglycan + "Adenosine 3',5'-diphosphate"  (Golgi apparatus)
   Genes: CHST14 or CHST11 or CHST13 or CHST12
   MetaNetX MNXR104174

321. "Chondroitin 6-Sulfotransferase, Golgi Apparatus"
   2 Phosphoadenosine phosphosulfate + Chondroitin Sulfate Precursor (GalNac-Glca-(Gal)2-Xyl-L-Ser (Protein)) => 2 Hydrogen Ion + 2 "Adenosine 3',5'-diphosphate" + "Chondroitin Sulfate C (GalNac6S-Glca) And D (GlcNac6S-Glca2S), Precursor 1"  (Golgi apparatus)
   Genes: CHST3 or CHST7
   MetaNetX MNXR104193

322. "Chondroitin Glucuronyltransferase Ii, Golgi Apparatus"
   Uridine diphosphate glucuronic acid + "Chondroitin Sulfate C (GalNac6S-Glca) And D (GlcNac6S-Glca2S), Precursor 1" => Hydrogen Ion + Uridine 5'-diphosphate + "Chondroitin Sulfate C (GalNac6S-Glca), Precursor 2"  (Golgi apparatus)
   Genes: CHPF2 or (CHPF and CHSY1) or CHSY3
   MetaNetX MNXR100167

323. "Uridine Diphosphoacetylgalactosamine-Chondroitin Acetylgalactosaminyltransferase Ii, Golgi"
   Uridine diphosphate-N-acetylglucosamine + "Chondroitin Sulfate C (GalNac6S-Glca), Precursor 2" => Hydrogen Ion + Uridine 5'-diphosphate + "Chondroitin Sulfate C (GalNac6S-Glca), Precursor 3"  (Golgi apparatus)
   Genes: (CHPF and CHSY1) or CHSY3 or CSGALNACT2 or CSGALNACT1
   MetaNetX MNXR99998

324. "Chondroitin 6-Sulfotransferase, Golgi Apparatus"
   Phosphoadenosine phosphosulfate + "Chondroitin Sulfate C (GalNac6S-Glca), Precursor 3" => Hydrogen Ion + Chondroitin Sulfate C (GalNac6S-Glca) Proteoglycan + "Adenosine 3',5'-diphosphate"  (Golgi apparatus)
   Genes: CHST3 or CHST7
   MetaNetX MNXR104195

325. "Alpha-N-Acetylglucosaminyltransferase I, Golgi Apparatus"
   Uridine diphosphate-N-acetylglucosamine + Chondroitin Sulfate/Heparan Sulfate Linkage Region (Glca-(Gal)2-Xyl-L-Ser (Protein)) => Hydrogen Ion + Uridine 5'-diphosphate + "Heparan Sulfate, Precursor 1"  (Golgi apparatus)
   Genes: EXTL3 or EXTL2
   MetaNetX MNXR100200

326. Heparan Glucuronyltransferase Ii
   Uridine diphosphate glucuronic acid + "Heparan Sulfate, Precursor 1" => Hydrogen Ion + Uridine 5'-diphosphate + "Heparan Sulfate, Precursor 2"  (Golgi apparatus)
   Genes: (EXT1 and EXT2) or (EXT1 and EXT2)
   MetaNetX MNXR100170

327. Alpha-N-Acetylglucosaminyltransferase Ii
   Uridine diphosphate-N-acetylglucosamine + "Heparan Sulfate, Precursor 2" => Hydrogen Ion + Uridine 5'-diphosphate + GlcNac-Glca-GlcNac-Glca-Gal-Gal-Xyl-L-Ser (Protein)  (Golgi apparatus)
   Genes: (EXT1 and EXT2) or EXTL3 or (EXT1 and EXT2) or EXTL1
   MetaNetX MNXR100202

328. Heparan Glucuronyltransferase Ii
   Uridine diphosphate glucuronic acid + GlcNac-Glca-GlcNac-Glca-Gal-Gal-Xyl-L-Ser (Protein) => Hydrogen Ion + Uridine 5'-diphosphate + Glca-GlcNac-Glca-GlcNac-Glca-Gal-Gal-Xyl-L-Ser (Protein)  (Golgi apparatus)
   Genes: (EXT1 and EXT2) or (EXT1 and EXT2)
   MetaNetX MNXR100171

329. Alpha-N-Acetylglucosaminyltransferase Ii
   Uridine diphosphate-N-acetylglucosamine + Glca-GlcNac-Glca-GlcNac-Glca-Gal-Gal-Xyl-L-Ser (Protein) => Hydrogen Ion + Uridine 5'-diphosphate + (GlcNac-Glca)2-GlcNac-Glca-Gal-Gal-Xyl-L-Ser (Protein)  (Golgi apparatus)
   Genes: (EXT1 and EXT2) or EXTL3 or (EXT1 and EXT2) or EXTL1
   MetaNetX MNXR100203

330. Heparan Glucuronyltransferase Ii
   Uridine diphosphate glucuronic acid + (GlcNac-Glca)2-GlcNac-Glca-Gal-Gal-Xyl-L-Ser (Protein) => Hydrogen Ion + Uridine 5'-diphosphate + Glca-(GlcNac-Glca)2-GlcNac-Glca-Gal-Gal-Xyl-L-Ser (Protein)  (Golgi apparatus)
   Genes: (EXT1 and EXT2) or (EXT1 and EXT2)
   MetaNetX MNXR100172

331. Alpha-N-Acetylglucosaminyltransferase Ii
   Uridine diphosphate-N-acetylglucosamine + Glca-(GlcNac-Glca)2-GlcNac-Glca-Gal-Gal-Xyl-L-Ser (Protein) => Hydrogen Ion + Uridine 5'-diphosphate + (GlcNac-Glca)3-GlcNac-Glca-Gal-Gal-Xyl-L-Ser (Protein)  (Golgi apparatus)
   Genes: (EXT1 and EXT2) or EXTL3 or (EXT1 and EXT2) or EXTL1
   MetaNetX MNXR100204

332. Heparan Glucuronyltransferase Ii
   Uridine diphosphate glucuronic acid + (GlcNac-Glca)3-GlcNac-Glca-Gal-Gal-Xyl-L-Ser (Protein) => Hydrogen Ion + Uridine 5'-diphosphate + Glca-(GlcNac-Glca)3-GlcNac-Glca-Gal-Gal-Xyl-L-Ser (Protein)  (Golgi apparatus)
   Genes: (EXT1 and EXT2) or (EXT1 and EXT2)
   MetaNetX MNXR100173

333. Alpha-N-Acetylglucosaminyltransferase Ii
   Uridine diphosphate-N-acetylglucosamine + Glca-(GlcNac-Glca)3-GlcNac-Glca-Gal-Gal-Xyl-L-Ser (Protein) => Hydrogen Ion + Uridine 5'-diphosphate + (GlcNac-Glca)4-GlcNac-Glca-Gal-Gal-Xyl-L-Ser (Protein)  (Golgi apparatus)
   Genes: (EXT1 and EXT2) or EXTL3 or (EXT1 and EXT2) or EXTL1
   MetaNetX MNXR100205

334. GlcNac N-Deacetylase / N-Sulfotransferase
   4 Water + 4 Phosphoadenosine phosphosulfate + (GlcNac-Glca)4-GlcNac-Glca-Gal-Gal-Xyl-L-Ser (Protein) => 4 Hydrogen Ion + 4 Acetic acid + 4 "Adenosine 3',5'-diphosphate" + (Glcn2S-Glca)4-GlcNac-Glca-Gal-Gal-Xyl-L-Ser (Protein)  (Golgi apparatus)
   Genes: NDST4 or NDST1 or NDST3 or NDST2
   MetaNetX MNXR100194

335. Heparosan-N-Sulfate-Glucuronate 5-Epimerase
   (Glcn2S-Glca)4-GlcNac-Glca-Gal-Gal-Xyl-L-Ser (Protein) => (Glcn2S-Idoa-Glcn2S-Glca)2-GlcNac-Glca-Gal-Gal-Xyl-L-Ser (Protein)  (Golgi apparatus)
   Genes: GLCE
   MetaNetX MNXR100165

336. "Uronyl 2-Sulfotransferase, Golgi"
   2 Phosphoadenosine phosphosulfate + (Glcn2S-Idoa-Glcn2S-Glca)2-GlcNac-Glca-Gal-Gal-Xyl-L-Ser (Protein) => 2 Hydrogen Ion + 2 "Adenosine 3',5'-diphosphate" + Glcn2S-Idoa-Glcn2S-Glca2S-Glcn2S-Idoa2S-Glcn2S-Glca-GlcNac-Glca-Gal-Gal-Xyl-L-Ser (Protein)  (Golgi apparatus)
   Genes: HS2ST1
   MetaNetX MNXR104158

337. "Heparan Sulfate 6-Sulfotransferase, Golgi Apparatus"
   3 Phosphoadenosine phosphosulfate + Glcn2S-Idoa-Glcn2S-Glca2S-Glcn2S-Idoa2S-Glcn2S-Glca-GlcNac-Glca-Gal-Gal-Xyl-L-Ser (Protein) => 3 Hydrogen Ion + 3 "Adenosine 3',5'-diphosphate" + "Glcn2S-Idoa-Glcn2,6Dis-Glca2S-Glcn2,6Dis-Idoa2S-Glcn2,6Dis-Glca-GlcNac-Glca-Gal-Gal-Xyl-L-Ser (Protein)"  (Golgi apparatus)
   Genes: HS6ST3 or HS6ST1 or HS6ST2 or HS6ST2
   MetaNetX MNXR104200

338. Heparin-Glucosamine 3-O-Sulfotransferase
   Phosphoadenosine phosphosulfate + "Glcn2S-Idoa-Glcn2,6Dis-Glca2S-Glcn2,6Dis-Idoa2S-Glcn2,6Dis-Glca-GlcNac-Glca-Gal-Gal-Xyl-L-Ser (Protein)" => Hydrogen Ion + "Adenosine 3',5'-diphosphate" + "Heparan Sulfate, Precursor 14"  (Golgi apparatus)
   Genes: HS3ST1 or HS3ST4 or HS3ST5
   MetaNetX MNXR104165

339. Heparin-Glucosamine 3-O-Sulfotransferase
   Phosphoadenosine phosphosulfate + "Heparan Sulfate, Precursor 14" => Hydrogen Ion + "Adenosine 3',5'-diphosphate" + "Heparan Sulfate, Precursor 15"  (Golgi apparatus)
   Genes: HS3ST2 or HS3ST4 or HS3ST5
   MetaNetX MNXR104166

340. Heparin-Glucosamine 3-O-Sulfotransferase
   Phosphoadenosine phosphosulfate + "Heparan Sulfate, Precursor 15" => Hydrogen Ion + "Adenosine 3',5'-diphosphate" + Heparan Sulfate Proteoglycan  (Golgi apparatus)
   Genes: HS3ST4 or HS3ST3A1 or HS3ST3B1 or HS3ST6
   MetaNetX MNXR104167

341. "UDP-Xylose:Protein Xylosyltransferase, Endoplasmic Reticulum"
   UDP-D-Xylose + Protein-Linked Serine Residue (Glycosaminoglycan Attachment Site) => Hydrogen Ion + Uridine 5'-diphosphate + Xyl-L-Ser (Protein)  (endoplasmic reticulum)
   Genes: XYLT1 or XYLT2
   MetaNetX MNXR105263

342. "UDP-D-Galactose:D-Xylose Galactosyltransferase, Golgi Apparatus"
   Uridine diphosphategalactose + Xyl-L-Ser (Protein) => Hydrogen Ion + Uridine 5'-diphosphate + Gal-Xyl-L-Ser (Protein)  (Golgi apparatus)
   Genes: B4GALT7
   MetaNetX MNXR100017

343. "UDP-D-Galactose:Galactosylxylose Galactosyltransferase, Golgi Apparatus", EC 2.4.1.134
   Uridine diphosphategalactose + Gal-Xyl-L-Ser (Protein) => Hydrogen Ion + Uridine 5'-diphosphate + (Gal)2-Xyl-L-Ser (Protein)  (Golgi apparatus)
   Genes: B3GALT6
   KEGG R05927; MetaNetX MNXR100016

344. "UDP-D-Glucuronate:Galactosylgalactosylxylose Glucuronosyltransferase, Golgi Apparatus"
   (Gal)2-Xyl-L-Ser (Protein) + Uridine diphosphate glucuronic acid => Hydrogen Ion + Uridine 5'-diphosphate + Chondroitin Sulfate/Heparan Sulfate Linkage Region (Glca-(Gal)2-Xyl-L-Ser (Protein))  (Golgi apparatus)
   Genes: B3GAT1 or B3GAT2 or B3GAT1 or B3GAT3
   MetaNetX MNXR100174

345. "Alpha-N-Acetylglucosaminyltransferase I, Golgi Apparatus"
   Uridine diphosphate-N-acetylglucosamine + Chondroitin Sulfate/Heparan Sulfate Linkage Region (Glca-(Gal)2-Xyl-L-Ser (Protein)) => Hydrogen Ion + Uridine 5'-diphosphate + "Heparan Sulfate, Precursor 1"  (Golgi apparatus)
   Genes: EXTL3 or EXTL2
   MetaNetX MNXR100200

346. Heparan Glucuronyltransferase Ii
   Uridine diphosphate glucuronic acid + "Heparan Sulfate, Precursor 1" => Hydrogen Ion + Uridine 5'-diphosphate + "Heparan Sulfate, Precursor 2"  (Golgi apparatus)
   Genes: (EXT1 and EXT2) or (EXT1 and EXT2)
   MetaNetX MNXR100170

347. Alpha-N-Acetylglucosaminyltransferase Ii
   Uridine diphosphate-N-acetylglucosamine + "Heparan Sulfate, Precursor 2" => Hydrogen Ion + Uridine 5'-diphosphate + GlcNac-Glca-GlcNac-Glca-Gal-Gal-Xyl-L-Ser (Protein)  (Golgi apparatus)
   Genes: (EXT1 and EXT2) or EXTL3 or (EXT1 and EXT2) or EXTL1
   MetaNetX MNXR100202

348. Heparan Glucuronyltransferase Ii
   Uridine diphosphate glucuronic acid + GlcNac-Glca-GlcNac-Glca-Gal-Gal-Xyl-L-Ser (Protein) => Hydrogen Ion + Uridine 5'-diphosphate + Glca-GlcNac-Glca-GlcNac-Glca-Gal-Gal-Xyl-L-Ser (Protein)  (Golgi apparatus)
   Genes: (EXT1 and EXT2) or (EXT1 and EXT2)
   MetaNetX MNXR100171

349. Alpha-N-Acetylglucosaminyltransferase Ii
   Uridine diphosphate-N-acetylglucosamine + Glca-GlcNac-Glca-GlcNac-Glca-Gal-Gal-Xyl-L-Ser (Protein) => Hydrogen Ion + Uridine 5'-diphosphate + (GlcNac-Glca)2-GlcNac-Glca-Gal-Gal-Xyl-L-Ser (Protein)  (Golgi apparatus)
   Genes: (EXT1 and EXT2) or EXTL3 or (EXT1 and EXT2) or EXTL1
   MetaNetX MNXR100203

350. Heparan Glucuronyltransferase Ii
   Uridine diphosphate glucuronic acid + (GlcNac-Glca)2-GlcNac-Glca-Gal-Gal-Xyl-L-Ser (Protein) => Hydrogen Ion + Uridine 5'-diphosphate + Glca-(GlcNac-Glca)2-GlcNac-Glca-Gal-Gal-Xyl-L-Ser (Protein)  (Golgi apparatus)
   Genes: (EXT1 and EXT2) or (EXT1 and EXT2)
   MetaNetX MNXR100172

351. Alpha-N-Acetylglucosaminyltransferase Ii
   Uridine diphosphate-N-acetylglucosamine + Glca-(GlcNac-Glca)2-GlcNac-Glca-Gal-Gal-Xyl-L-Ser (Protein) => Hydrogen Ion + Uridine 5'-diphosphate + (GlcNac-Glca)3-GlcNac-Glca-Gal-Gal-Xyl-L-Ser (Protein)  (Golgi apparatus)
   Genes: (EXT1 and EXT2) or EXTL3 or (EXT1 and EXT2) or EXTL1
   MetaNetX MNXR100204

352. Heparan Glucuronyltransferase Ii
   Uridine diphosphate glucuronic acid + (GlcNac-Glca)3-GlcNac-Glca-Gal-Gal-Xyl-L-Ser (Protein) => Hydrogen Ion + Uridine 5'-diphosphate + Glca-(GlcNac-Glca)3-GlcNac-Glca-Gal-Gal-Xyl-L-Ser (Protein)  (Golgi apparatus)
   Genes: (EXT1 and EXT2) or (EXT1 and EXT2)
   MetaNetX MNXR100173

353. Alpha-N-Acetylglucosaminyltransferase Ii
   Uridine diphosphate-N-acetylglucosamine + Glca-(GlcNac-Glca)3-GlcNac-Glca-Gal-Gal-Xyl-L-Ser (Protein) => Hydrogen Ion + Uridine 5'-diphosphate + (GlcNac-Glca)4-GlcNac-Glca-Gal-Gal-Xyl-L-Ser (Protein)  (Golgi apparatus)
   Genes: (EXT1 and EXT2) or EXTL3 or (EXT1 and EXT2) or EXTL1
   MetaNetX MNXR100205

354. GlcNac N-Deacetylase / N-Sulfotransferase
   4 Water + 4 Phosphoadenosine phosphosulfate + (GlcNac-Glca)4-GlcNac-Glca-Gal-Gal-Xyl-L-Ser (Protein) => 4 Hydrogen Ion + 4 Acetic acid + 4 "Adenosine 3',5'-diphosphate" + (Glcn2S-Glca)4-GlcNac-Glca-Gal-Gal-Xyl-L-Ser (Protein)  (Golgi apparatus)
   Genes: NDST4 or NDST1 or NDST3 or NDST2
   MetaNetX MNXR100194

355. Heparosan-N-Sulfate-Glucuronate 5-Epimerase
   (Glcn2S-Glca)4-GlcNac-Glca-Gal-Gal-Xyl-L-Ser (Protein) => (Glcn2S-Idoa-Glcn2S-Glca)2-GlcNac-Glca-Gal-Gal-Xyl-L-Ser (Protein)  (Golgi apparatus)
   Genes: GLCE
   MetaNetX MNXR100165

356. "Uronyl 2-Sulfotransferase, Golgi"
   2 Phosphoadenosine phosphosulfate + (Glcn2S-Idoa-Glcn2S-Glca)2-GlcNac-Glca-Gal-Gal-Xyl-L-Ser (Protein) => 2 Hydrogen Ion + 2 "Adenosine 3',5'-diphosphate" + Glcn2S-Idoa-Glcn2S-Glca2S-Glcn2S-Idoa2S-Glcn2S-Glca-GlcNac-Glca-Gal-Gal-Xyl-L-Ser (Protein)  (Golgi apparatus)
   Genes: HS2ST1
   MetaNetX MNXR104158

357. "Heparan Sulfate 6-Sulfotransferase, Golgi Apparatus"
   3 Phosphoadenosine phosphosulfate + Glcn2S-Idoa-Glcn2S-Glca2S-Glcn2S-Idoa2S-Glcn2S-Glca-GlcNac-Glca-Gal-Gal-Xyl-L-Ser (Protein) => 3 Hydrogen Ion + 3 "Adenosine 3',5'-diphosphate" + "Glcn2S-Idoa-Glcn2,6Dis-Glca2S-Glcn2,6Dis-Idoa2S-Glcn2,6Dis-Glca-GlcNac-Glca-Gal-Gal-Xyl-L-Ser (Protein)"  (Golgi apparatus)
   Genes: HS6ST3 or HS6ST1 or HS6ST2 or HS6ST2
   MetaNetX MNXR104200

358. Heparin-Glucosamine 3-O-Sulfotransferase
   Phosphoadenosine phosphosulfate + "Glcn2S-Idoa-Glcn2,6Dis-Glca2S-Glcn2,6Dis-Idoa2S-Glcn2,6Dis-Glca-GlcNac-Glca-Gal-Gal-Xyl-L-Ser (Protein)" => Hydrogen Ion + "Adenosine 3',5'-diphosphate" + "Heparan Sulfate, Precursor 14"  (Golgi apparatus)
   Genes: HS3ST1 or HS3ST4 or HS3ST5
   MetaNetX MNXR104165

359. Heparin-Glucosamine 3-O-Sulfotransferase
   Phosphoadenosine phosphosulfate + "Heparan Sulfate, Precursor 14" => Hydrogen Ion + "Adenosine 3',5'-diphosphate" + "Heparan Sulfate, Precursor 15"  (Golgi apparatus)
   Genes: HS3ST2 or HS3ST4 or HS3ST5
   MetaNetX MNXR104166

360. Heparin-Glucosamine 3-O-Sulfotransferase
   Phosphoadenosine phosphosulfate + "Heparan Sulfate, Precursor 15" => Hydrogen Ion + "Adenosine 3',5'-diphosphate" + Heparan Sulfate Proteoglycan  (Golgi apparatus)
   Genes: HS3ST4 or HS3ST3A1 or HS3ST3B1 or HS3ST6
   MetaNetX MNXR104167

361. "UDP-Xylose:Protein Xylosyltransferase, Endoplasmic Reticulum"
   UDP-D-Xylose + Protein-Linked Serine Residue (Glycosaminoglycan Attachment Site) => Hydrogen Ion + Uridine 5'-diphosphate + Xyl-L-Ser (Protein)  (endoplasmic reticulum)
   Genes: XYLT1 or XYLT2
   MetaNetX MNXR105263

362. "UDP-D-Galactose:D-Xylose Galactosyltransferase, Golgi Apparatus"
   Uridine diphosphategalactose + Xyl-L-Ser (Protein) => Hydrogen Ion + Uridine 5'-diphosphate + Gal-Xyl-L-Ser (Protein)  (Golgi apparatus)
   Genes: B4GALT7
   MetaNetX MNXR100017

363. "UDP-D-Galactose:Galactosylxylose Galactosyltransferase, Golgi Apparatus", EC 2.4.1.134
   Uridine diphosphategalactose + Gal-Xyl-L-Ser (Protein) => Hydrogen Ion + Uridine 5'-diphosphate + (Gal)2-Xyl-L-Ser (Protein)  (Golgi apparatus)
   Genes: B3GALT6
   KEGG R05927; MetaNetX MNXR100016

364. "UDP-D-Glucuronate:Galactosylgalactosylxylose Glucuronosyltransferase, Golgi Apparatus"
   (Gal)2-Xyl-L-Ser (Protein) + Uridine diphosphate glucuronic acid => Hydrogen Ion + Uridine 5'-diphosphate + Chondroitin Sulfate/Heparan Sulfate Linkage Region (Glca-(Gal)2-Xyl-L-Ser (Protein))  (Golgi apparatus)
   Genes: B3GAT1 or B3GAT2 or B3GAT1 or B3GAT3
   MetaNetX MNXR100174

365. "UDPgal-Chondroitin Acetylgalactosaminyltransferase I, Golgi"
   Uridine diphosphate-N-acetylgalactosamine + Chondroitin Sulfate/Heparan Sulfate Linkage Region (Glca-(Gal)2-Xyl-L-Ser (Protein)) => Hydrogen Ion + Uridine 5'-diphosphate + Chondroitin Sulfate Precursor (GalNac-Glca-(Gal)2-Xyl-L-Ser (Protein))  (Golgi apparatus)
   Genes: CSGALNACT1 or CSGALNACT2
   MetaNetX MNXR99995

366. "Chondroitin 4-Sulfotransferase, Golgi Apparatus"
   2 Phosphoadenosine phosphosulfate + Chondroitin Sulfate Precursor (GalNac-Glca-(Gal)2-Xyl-L-Ser (Protein)) => 2 Hydrogen Ion + 2 "Adenosine 3',5'-diphosphate" + "Chondroitin Sulfate A (GalNac4S-Glca), B (Idoa2S-GalNac4S), And E (GalNac4,6Dis-Glca), Precursor 1"  (Golgi apparatus)
   Genes: CHST14 or CHST11 or CHST13 or CHST12
   MetaNetX MNXR104173

367. "Chondroitin Glucuronyltransferase Ii, Golgi Apparatus"
   "Chondroitin Sulfate A (GalNac4S-Glca), B (Idoa2S-GalNac4S), And E (GalNac4,6Dis-Glca), Precursor 1" + Uridine diphosphate glucuronic acid => Hydrogen Ion + Uridine 5'-diphosphate + "Chondroitin Sulfate A (GalNac4S-Glca) And B (Idoa2S-GalNac4S), Precursor 2"  (Golgi apparatus)
   Genes: CHPF2 or (CHPF and CHSY1) or CHSY3
   MetaNetX MNXR100166

368. "Uridine Diphosphoacetylgalactosamine-Chondroitin Acetylgalactosaminyltransferase Ii, Golgi"
   Uridine diphosphate-N-acetylglucosamine + "Chondroitin Sulfate A (GalNac4S-Glca) And B (Idoa2S-GalNac4S), Precursor 2" => Hydrogen Ion + Uridine 5'-diphosphate + "Chondroitin Sulfate A (GalNac4S-Glca) And B (Idoa2S-GalNac4S), Precursor 3"  (Golgi apparatus)
   Genes: (CHPF and CHSY1) or CHSY3 or CSGALNACT2 or CSGALNACT1
   MetaNetX MNXR99997

369. "Chondroitin 4-Sulfotransferase, Golgi Apparatus"
   Phosphoadenosine phosphosulfate + "Chondroitin Sulfate A (GalNac4S-Glca) And B (Idoa2S-GalNac4S), Precursor 3" => Hydrogen Ion + Chondroitin Sulfate A (GalNac4S-Glca) Proteoglycan + "Adenosine 3',5'-diphosphate"  (Golgi apparatus)
   Genes: CHST14 or CHST11 or CHST13 or CHST12
   MetaNetX MNXR104174

370. "Chondroitin 6-Sulfotransferase, Golgi Apparatus"
   2 Phosphoadenosine phosphosulfate + Chondroitin Sulfate Precursor (GalNac-Glca-(Gal)2-Xyl-L-Ser (Protein)) => 2 Hydrogen Ion + 2 "Adenosine 3',5'-diphosphate" + "Chondroitin Sulfate C (GalNac6S-Glca) And D (GlcNac6S-Glca2S), Precursor 1"  (Golgi apparatus)
   Genes: CHST3 or CHST7
   MetaNetX MNXR104193

371. "Chondroitin 2-Sulfotransferase, Golgi"
   Phosphoadenosine phosphosulfate + "Chondroitin Sulfate C (GalNac6S-Glca) And D (GlcNac6S-Glca2S), Precursor 1" => Hydrogen Ion + "Adenosine 3',5'-diphosphate" + Chondroitin Sulfate D (GlcNac6S-Glca2S) Precursor 2  (Golgi apparatus)
   Genes: UST
   MetaNetX MNXR104155

372. "Chondroitin Glucuronyltransferase Ii, Golgi Apparatus"
   Uridine diphosphate glucuronic acid + Chondroitin Sulfate D (GlcNac6S-Glca2S) Precursor 2 => Hydrogen Ion + Uridine 5'-diphosphate + "Chondroitin Sulfate D (GlcNac6S-Glca2S), Precursor 3"  (Golgi apparatus)
   Genes: CHPF2 or (CHPF and CHSY1) or CHSY3
   MetaNetX MNXR100168

373. "Uridine Diphosphoacetylgalactosamine-Chondroitin Acetylgalactosaminyltransferase Ii, Golgi"
   Uridine diphosphate-N-acetylglucosamine + "Chondroitin Sulfate D (GlcNac6S-Glca2S), Precursor 3" => Hydrogen Ion + Uridine 5'-diphosphate + "Chondroitin Sulfate D (GlcNac6S-Glca2S), Precursor 4"  (Golgi apparatus)
   Genes: (CHPF and CHSY1) or CHSY3 or CSGALNACT2 or CSGALNACT1
   MetaNetX MNXR99999

374. "Chondroitin 6-Sulfotransferase, Golgi Apparatus"
   Phosphoadenosine phosphosulfate + "Chondroitin Sulfate D (GlcNac6S-Glca2S), Precursor 4" => Hydrogen Ion + "Adenosine 3',5'-diphosphate" + "Chondroitin Sulfate D (GlcNac6S-Glca2S), Precursor 5"  (Golgi apparatus)
   Genes: CHST3 or CHST7
   MetaNetX MNXR104196

375. "Chondroitin 2-Sulfotransferase, Golgi"
   Phosphoadenosine phosphosulfate + "Chondroitin Sulfate D (GlcNac6S-Glca2S), Precursor 5" => Hydrogen Ion + Chondroitin Sulfate D (GlcNac6S-Glca2S) Proteoglycan + "Adenosine 3',5'-diphosphate"  (Golgi apparatus)
   Genes: UST
   MetaNetX MNXR104156

376. "Alpha-N-Acetylglucosaminyltransferase I, Golgi Apparatus"
   Uridine diphosphate-N-acetylglucosamine + Chondroitin Sulfate/Heparan Sulfate Linkage Region (Glca-(Gal)2-Xyl-L-Ser (Protein)) => Hydrogen Ion + Uridine 5'-diphosphate + "Heparan Sulfate, Precursor 1"  (Golgi apparatus)
   Genes: EXTL3 or EXTL2
   MetaNetX MNXR100200

377. Heparan Glucuronyltransferase Ii
   Uridine diphosphate glucuronic acid + "Heparan Sulfate, Precursor 1" => Hydrogen Ion + Uridine 5'-diphosphate + "Heparan Sulfate, Precursor 2"  (Golgi apparatus)
   Genes: (EXT1 and EXT2) or (EXT1 and EXT2)
   MetaNetX MNXR100170

378. Alpha-N-Acetylglucosaminyltransferase Ii
   Uridine diphosphate-N-acetylglucosamine + "Heparan Sulfate, Precursor 2" => Hydrogen Ion + Uridine 5'-diphosphate + GlcNac-Glca-GlcNac-Glca-Gal-Gal-Xyl-L-Ser (Protein)  (Golgi apparatus)
   Genes: (EXT1 and EXT2) or EXTL3 or (EXT1 and EXT2) or EXTL1
   MetaNetX MNXR100202

379. Heparan Glucuronyltransferase Ii
   Uridine diphosphate glucuronic acid + GlcNac-Glca-GlcNac-Glca-Gal-Gal-Xyl-L-Ser (Protein) => Hydrogen Ion + Uridine 5'-diphosphate + Glca-GlcNac-Glca-GlcNac-Glca-Gal-Gal-Xyl-L-Ser (Protein)  (Golgi apparatus)
   Genes: (EXT1 and EXT2) or (EXT1 and EXT2)
   MetaNetX MNXR100171

380. Alpha-N-Acetylglucosaminyltransferase Ii
   Uridine diphosphate-N-acetylglucosamine + Glca-GlcNac-Glca-GlcNac-Glca-Gal-Gal-Xyl-L-Ser (Protein) => Hydrogen Ion + Uridine 5'-diphosphate + (GlcNac-Glca)2-GlcNac-Glca-Gal-Gal-Xyl-L-Ser (Protein)  (Golgi apparatus)
   Genes: (EXT1 and EXT2) or EXTL3 or (EXT1 and EXT2) or EXTL1
   MetaNetX MNXR100203

381. Heparan Glucuronyltransferase Ii
   Uridine diphosphate glucuronic acid + (GlcNac-Glca)2-GlcNac-Glca-Gal-Gal-Xyl-L-Ser (Protein) => Hydrogen Ion + Uridine 5'-diphosphate + Glca-(GlcNac-Glca)2-GlcNac-Glca-Gal-Gal-Xyl-L-Ser (Protein)  (Golgi apparatus)
   Genes: (EXT1 and EXT2) or (EXT1 and EXT2)
   MetaNetX MNXR100172

382. Alpha-N-Acetylglucosaminyltransferase Ii
   Uridine diphosphate-N-acetylglucosamine + Glca-(GlcNac-Glca)2-GlcNac-Glca-Gal-Gal-Xyl-L-Ser (Protein) => Hydrogen Ion + Uridine 5'-diphosphate + (GlcNac-Glca)3-GlcNac-Glca-Gal-Gal-Xyl-L-Ser (Protein)  (Golgi apparatus)
   Genes: (EXT1 and EXT2) or EXTL3 or (EXT1 and EXT2) or EXTL1
   MetaNetX MNXR100204

383. Heparan Glucuronyltransferase Ii
   Uridine diphosphate glucuronic acid + (GlcNac-Glca)3-GlcNac-Glca-Gal-Gal-Xyl-L-Ser (Protein) => Hydrogen Ion + Uridine 5'-diphosphate + Glca-(GlcNac-Glca)3-GlcNac-Glca-Gal-Gal-Xyl-L-Ser (Protein)  (Golgi apparatus)
   Genes: (EXT1 and EXT2) or (EXT1 and EXT2)
   MetaNetX MNXR100173

384. Alpha-N-Acetylglucosaminyltransferase Ii
   Uridine diphosphate-N-acetylglucosamine + Glca-(GlcNac-Glca)3-GlcNac-Glca-Gal-Gal-Xyl-L-Ser (Protein) => Hydrogen Ion + Uridine 5'-diphosphate + (GlcNac-Glca)4-GlcNac-Glca-Gal-Gal-Xyl-L-Ser (Protein)  (Golgi apparatus)
   Genes: (EXT1 and EXT2) or EXTL3 or (EXT1 and EXT2) or EXTL1
   MetaNetX MNXR100205

385. GlcNac N-Deacetylase / N-Sulfotransferase
   4 Water + 4 Phosphoadenosine phosphosulfate + (GlcNac-Glca)4-GlcNac-Glca-Gal-Gal-Xyl-L-Ser (Protein) => 4 Hydrogen Ion + 4 Acetic acid + 4 "Adenosine 3',5'-diphosphate" + (Glcn2S-Glca)4-GlcNac-Glca-Gal-Gal-Xyl-L-Ser (Protein)  (Golgi apparatus)
   Genes: NDST4 or NDST1 or NDST3 or NDST2
   MetaNetX MNXR100194

386. Heparosan-N-Sulfate-Glucuronate 5-Epimerase
   (Glcn2S-Glca)4-GlcNac-Glca-Gal-Gal-Xyl-L-Ser (Protein) => (Glcn2S-Idoa-Glcn2S-Glca)2-GlcNac-Glca-Gal-Gal-Xyl-L-Ser (Protein)  (Golgi apparatus)
   Genes: GLCE
   MetaNetX MNXR100165

387. "Uronyl 2-Sulfotransferase, Golgi"
   2 Phosphoadenosine phosphosulfate + (Glcn2S-Idoa-Glcn2S-Glca)2-GlcNac-Glca-Gal-Gal-Xyl-L-Ser (Protein) => 2 Hydrogen Ion + 2 "Adenosine 3',5'-diphosphate" + Glcn2S-Idoa-Glcn2S-Glca2S-Glcn2S-Idoa2S-Glcn2S-Glca-GlcNac-Glca-Gal-Gal-Xyl-L-Ser (Protein)  (Golgi apparatus)
   Genes: HS2ST1
   MetaNetX MNXR104158

388. "Heparan Sulfate 6-Sulfotransferase, Golgi Apparatus"
   3 Phosphoadenosine phosphosulfate + Glcn2S-Idoa-Glcn2S-Glca2S-Glcn2S-Idoa2S-Glcn2S-Glca-GlcNac-Glca-Gal-Gal-Xyl-L-Ser (Protein) => 3 Hydrogen Ion + 3 "Adenosine 3',5'-diphosphate" + "Glcn2S-Idoa-Glcn2,6Dis-Glca2S-Glcn2,6Dis-Idoa2S-Glcn2,6Dis-Glca-GlcNac-Glca-Gal-Gal-Xyl-L-Ser (Protein)"  (Golgi apparatus)
   Genes: HS6ST3 or HS6ST1 or HS6ST2 or HS6ST2
   MetaNetX MNXR104200

389. Heparin-Glucosamine 3-O-Sulfotransferase
   Phosphoadenosine phosphosulfate + "Glcn2S-Idoa-Glcn2,6Dis-Glca2S-Glcn2,6Dis-Idoa2S-Glcn2,6Dis-Glca-GlcNac-Glca-Gal-Gal-Xyl-L-Ser (Protein)" => Hydrogen Ion + "Adenosine 3',5'-diphosphate" + "Heparan Sulfate, Precursor 14"  (Golgi apparatus)
   Genes: HS3ST1 or HS3ST4 or HS3ST5
   MetaNetX MNXR104165

390. Heparin-Glucosamine 3-O-Sulfotransferase
   Phosphoadenosine phosphosulfate + "Heparan Sulfate, Precursor 14" => Hydrogen Ion + "Adenosine 3',5'-diphosphate" + "Heparan Sulfate, Precursor 15"  (Golgi apparatus)
   Genes: HS3ST2 or HS3ST4 or HS3ST5
   MetaNetX MNXR104166

391. Heparin-Glucosamine 3-O-Sulfotransferase
   Phosphoadenosine phosphosulfate + "Heparan Sulfate, Precursor 15" => Hydrogen Ion + "Adenosine 3',5'-diphosphate" + Heparan Sulfate Proteoglycan  (Golgi apparatus)
   Genes: HS3ST4 or HS3ST3A1 or HS3ST3B1 or HS3ST6
   MetaNetX MNXR104167

392. "UDP-Xylose:Protein Xylosyltransferase, Endoplasmic Reticulum"
   UDP-D-Xylose + Protein-Linked Serine Residue (Glycosaminoglycan Attachment Site) => Hydrogen Ion + Uridine 5'-diphosphate + Xyl-L-Ser (Protein)  (endoplasmic reticulum)
   Genes: XYLT1 or XYLT2
   MetaNetX MNXR105263

393. "UDP-D-Galactose:D-Xylose Galactosyltransferase, Golgi Apparatus"
   Uridine diphosphategalactose + Xyl-L-Ser (Protein) => Hydrogen Ion + Uridine 5'-diphosphate + Gal-Xyl-L-Ser (Protein)  (Golgi apparatus)
   Genes: B4GALT7
   MetaNetX MNXR100017

394. "UDP-D-Galactose:Galactosylxylose Galactosyltransferase, Golgi Apparatus", EC 2.4.1.134
   Uridine diphosphategalactose + Gal-Xyl-L-Ser (Protein) => Hydrogen Ion + Uridine 5'-diphosphate + (Gal)2-Xyl-L-Ser (Protein)  (Golgi apparatus)
   Genes: B3GALT6
   KEGG R05927; MetaNetX MNXR100016

395. "UDP-D-Glucuronate:Galactosylgalactosylxylose Glucuronosyltransferase, Golgi Apparatus"
   (Gal)2-Xyl-L-Ser (Protein) + Uridine diphosphate glucuronic acid => Hydrogen Ion + Uridine 5'-diphosphate + Chondroitin Sulfate/Heparan Sulfate Linkage Region (Glca-(Gal)2-Xyl-L-Ser (Protein))  (Golgi apparatus)
   Genes: B3GAT1 or B3GAT2 or B3GAT1 or B3GAT3
   MetaNetX MNXR100174

396. "Alpha-N-Acetylglucosaminyltransferase I, Golgi Apparatus"
   Uridine diphosphate-N-acetylglucosamine + Chondroitin Sulfate/Heparan Sulfate Linkage Region (Glca-(Gal)2-Xyl-L-Ser (Protein)) => Hydrogen Ion + Uridine 5'-diphosphate + "Heparan Sulfate, Precursor 1"  (Golgi apparatus)
   Genes: EXTL3 or EXTL2
   MetaNetX MNXR100200

397. Heparan Glucuronyltransferase Ii
   Uridine diphosphate glucuronic acid + "Heparan Sulfate, Precursor 1" => Hydrogen Ion + Uridine 5'-diphosphate + "Heparan Sulfate, Precursor 2"  (Golgi apparatus)
   Genes: (EXT1 and EXT2) or (EXT1 and EXT2)
   MetaNetX MNXR100170

398. Alpha-N-Acetylglucosaminyltransferase Ii
   Uridine diphosphate-N-acetylglucosamine + "Heparan Sulfate, Precursor 2" => Hydrogen Ion + Uridine 5'-diphosphate + GlcNac-Glca-GlcNac-Glca-Gal-Gal-Xyl-L-Ser (Protein)  (Golgi apparatus)
   Genes: (EXT1 and EXT2) or EXTL3 or (EXT1 and EXT2) or EXTL1
   MetaNetX MNXR100202

399. Heparan Glucuronyltransferase Ii
   Uridine diphosphate glucuronic acid + GlcNac-Glca-GlcNac-Glca-Gal-Gal-Xyl-L-Ser (Protein) => Hydrogen Ion + Uridine 5'-diphosphate + Glca-GlcNac-Glca-GlcNac-Glca-Gal-Gal-Xyl-L-Ser (Protein)  (Golgi apparatus)
   Genes: (EXT1 and EXT2) or (EXT1 and EXT2)
   MetaNetX MNXR100171

400. Alpha-N-Acetylglucosaminyltransferase Ii
   Uridine diphosphate-N-acetylglucosamine + Glca-GlcNac-Glca-GlcNac-Glca-Gal-Gal-Xyl-L-Ser (Protein) => Hydrogen Ion + Uridine 5'-diphosphate + (GlcNac-Glca)2-GlcNac-Glca-Gal-Gal-Xyl-L-Ser (Protein)  (Golgi apparatus)
   Genes: (EXT1 and EXT2) or EXTL3 or (EXT1 and EXT2) or EXTL1
   MetaNetX MNXR100203

401. Heparan Glucuronyltransferase Ii
   Uridine diphosphate glucuronic acid + (GlcNac-Glca)2-GlcNac-Glca-Gal-Gal-Xyl-L-Ser (Protein) => Hydrogen Ion + Uridine 5'-diphosphate + Glca-(GlcNac-Glca)2-GlcNac-Glca-Gal-Gal-Xyl-L-Ser (Protein)  (Golgi apparatus)
   Genes: (EXT1 and EXT2) or (EXT1 and EXT2)
   MetaNetX MNXR100172

402. Alpha-N-Acetylglucosaminyltransferase Ii
   Uridine diphosphate-N-acetylglucosamine + Glca-(GlcNac-Glca)2-GlcNac-Glca-Gal-Gal-Xyl-L-Ser (Protein) => Hydrogen Ion + Uridine 5'-diphosphate + (GlcNac-Glca)3-GlcNac-Glca-Gal-Gal-Xyl-L-Ser (Protein)  (Golgi apparatus)
   Genes: (EXT1 and EXT2) or EXTL3 or (EXT1 and EXT2) or EXTL1
   MetaNetX MNXR100204

403. Heparan Glucuronyltransferase Ii
   Uridine diphosphate glucuronic acid + (GlcNac-Glca)3-GlcNac-Glca-Gal-Gal-Xyl-L-Ser (Protein) => Hydrogen Ion + Uridine 5'-diphosphate + Glca-(GlcNac-Glca)3-GlcNac-Glca-Gal-Gal-Xyl-L-Ser (Protein)  (Golgi apparatus)
   Genes: (EXT1 and EXT2) or (EXT1 and EXT2)
   MetaNetX MNXR100173

404. Alpha-N-Acetylglucosaminyltransferase Ii
   Uridine diphosphate-N-acetylglucosamine + Glca-(GlcNac-Glca)3-GlcNac-Glca-Gal-Gal-Xyl-L-Ser (Protein) => Hydrogen Ion + Uridine 5'-diphosphate + (GlcNac-Glca)4-GlcNac-Glca-Gal-Gal-Xyl-L-Ser (Protein)  (Golgi apparatus)
   Genes: (EXT1 and EXT2) or EXTL3 or (EXT1 and EXT2) or EXTL1
   MetaNetX MNXR100205

405. GlcNac N-Deacetylase / N-Sulfotransferase
   4 Water + 4 Phosphoadenosine phosphosulfate + (GlcNac-Glca)4-GlcNac-Glca-Gal-Gal-Xyl-L-Ser (Protein) => 4 Hydrogen Ion + 4 Acetic acid + 4 "Adenosine 3',5'-diphosphate" + (Glcn2S-Glca)4-GlcNac-Glca-Gal-Gal-Xyl-L-Ser (Protein)  (Golgi apparatus)
   Genes: NDST4 or NDST1 or NDST3 or NDST2
   MetaNetX MNXR100194

406. Heparosan-N-Sulfate-Glucuronate 5-Epimerase
   (Glcn2S-Glca)4-GlcNac-Glca-Gal-Gal-Xyl-L-Ser (Protein) => (Glcn2S-Idoa-Glcn2S-Glca)2-GlcNac-Glca-Gal-Gal-Xyl-L-Ser (Protein)  (Golgi apparatus)
   Genes: GLCE
   MetaNetX MNXR100165

407. "Uronyl 2-Sulfotransferase, Golgi"
   2 Phosphoadenosine phosphosulfate + (Glcn2S-Idoa-Glcn2S-Glca)2-GlcNac-Glca-Gal-Gal-Xyl-L-Ser (Protein) => 2 Hydrogen Ion + 2 "Adenosine 3',5'-diphosphate" + Glcn2S-Idoa-Glcn2S-Glca2S-Glcn2S-Idoa2S-Glcn2S-Glca-GlcNac-Glca-Gal-Gal-Xyl-L-Ser (Protein)  (Golgi apparatus)
   Genes: HS2ST1
   MetaNetX MNXR104158

408. "Heparan Sulfate 6-Sulfotransferase, Golgi Apparatus"
   3 Phosphoadenosine phosphosulfate + Glcn2S-Idoa-Glcn2S-Glca2S-Glcn2S-Idoa2S-Glcn2S-Glca-GlcNac-Glca-Gal-Gal-Xyl-L-Ser (Protein) => 3 Hydrogen Ion + 3 "Adenosine 3',5'-diphosphate" + "Glcn2S-Idoa-Glcn2,6Dis-Glca2S-Glcn2,6Dis-Idoa2S-Glcn2,6Dis-Glca-GlcNac-Glca-Gal-Gal-Xyl-L-Ser (Protein)"  (Golgi apparatus)
   Genes: HS6ST3 or HS6ST1 or HS6ST2 or HS6ST2
   MetaNetX MNXR104200

409. Heparin-Glucosamine 3-O-Sulfotransferase
   Phosphoadenosine phosphosulfate + "Glcn2S-Idoa-Glcn2,6Dis-Glca2S-Glcn2,6Dis-Idoa2S-Glcn2,6Dis-Glca-GlcNac-Glca-Gal-Gal-Xyl-L-Ser (Protein)" => Hydrogen Ion + "Adenosine 3',5'-diphosphate" + "Heparan Sulfate, Precursor 14"  (Golgi apparatus)
   Genes: HS3ST1 or HS3ST4 or HS3ST5
   MetaNetX MNXR104165

410. Heparin-Glucosamine 3-O-Sulfotransferase
   Phosphoadenosine phosphosulfate + "Heparan Sulfate, Precursor 14" => Hydrogen Ion + "Adenosine 3',5'-diphosphate" + "Heparan Sulfate, Precursor 15"  (Golgi apparatus)
   Genes: HS3ST2 or HS3ST4 or HS3ST5
   MetaNetX MNXR104166